A KEGG organism pathway
Organism: Bibersteinia trehalosi USDA-ARS-USMARC-188 (Prokaryotes > Bacteria > other Gammaproteobacteria > Bibersteinia)
Projected from a reference pathway through KEGG orthologs, so not all of it need apply to this organism.

[Genes]
  F542_2660: Undecaprenyl-phosphate alpha-N-acetylglucosaminyltransferase [K02851; EC 2.7.8.33, 2.7.8.35]
  F542_18400: UDP-N-acetyl-D-mannosaminuronic acid transferase [K02852; EC 2.4.1.180]
  F542_18430: TDP-Fuc4NAc:lipid II Fuc4NAc transferase [K12582; EC 2.4.1.325]
  F542_15150: Biofilm PGA synthesis N-glycosyltransferase PgaC [K11936; EC 2.4.1.-]
  F542_16920: Serine acetyltransferase [K00640; EC 2.3.1.30]

The pathway described above: Exopolysaccharide biosynthesis - Bibersteinia trehalosi USDA-ARS-USMARC-188
KEGG pathway btre00543
Class: Metabolism > Glycan biosynthesis and metabolism
